A KEGG organism pathway
Organism: Allobosea sp. RAC05 (Prokaryotes > Bacteria > Alphaproteobacteria > Allobosea)
Projected from a reference pathway through KEGG orthologs, so not all of it need apply to this organism.

## Genes
- hdhA (BSY19_1535): 7-alpha-hydroxysteroid dehydrogenase [K00076; EC 1.1.1.159]
- BSY19_1534: short chain dehydrogenase family protein [K00076; EC 1.1.1.159]

This pathway is Secondary bile acid biosynthesis - Allobosea sp. RAC05.
KEGG pathway bos00121
Class: Metabolism > Lipid metabolism

The secondary bile acids are derived from the primary bile acids by the enzymatic action of intestinal bacteria through the process of deconjugation and dehydroxylation. The secondary bile acids in humans include deoxycholic acid and lithocholic acid, formed from the 7alpha-dehydroxylation of cholic acid and chenodeoxycholic acid, respectively.
